output_orthofinder_from_IAI1 (PaulineGHG/aucomana): glycolysis IV (plant cytosol)
Organism: an organism or community that the file does not name
8 reactions and 15 genes.

1. enolase
   2-phospho-D-glycerate <=> H2O + phosphoenolpyruvate  (cytosol)
   Genes: (c1971) or (c3344) or (c4920)

2. pyruvate kinase I
   H+ + phosphoenolpyruvate + ADP => pyruvate + ATP  (cytosol)
   Genes: (c2071) or (c2268)

3. phosphoglycero mutase III, cofactor-independent
   2-phospho-D-glycerate <=> 3-phospho-D-glycerate  (cytosol)
   Genes: (c4438) or (c0831)

4. phosphoglycerate kinase
   3-phospho-D-glycerate + ATP <=> 3-phospho-D-glyceroyl phosphate + ADP  (cytosol)
   Genes: c3504

5. glyceraldehyde-3-phosphate dehydrogenase C
   D-glyceraldehyde 3-phosphate + phosphate + NAD+ <=> H+ + 3-phospho-D-glyceroyl phosphate + NADH  (cytosol)
   Genes: (c2184) or (c1843)

6. 6-phosphofructokinase II
   ATP + β-D-fructofuranose 6-phosphate => H+ + ADP + β-D-fructose 1,6-bisphosphate  (cytosol)
   Genes: (c2121) or (c4867)

7. fructose-bisphosphate aldolase, class II
   β-D-fructose 1,6-bisphosphate <=> glycerone phosphate + D-glyceraldehyde 3-phosphate  (cytosol)
   Genes: (c3503) or (c2623)

8. triosephosphate isomerase
   D-glyceraldehyde 3-phosphate <=> glycerone phosphate  (cytosol)
   Genes: c4871

Genes: c1971, c3344, c4920, c4438, c0831, c2121, c4867, c3503, c2623, c2184, c1843, c2071, c2268, c3504, c4871